# Cardiolipin Biosynthesis CL(i-13:0/i-16:0/i-17:0/i-13:0) (SMP0058390, PW059315)

Organism: Homo sapiens
Category: Disease

## Summary
Cardiolipin (CL) is an important component of the inner mitochondrial membrane where it constitutes about 20% of the total lipid composition. It is essential for the optimal function of numerous enzymes that are involved in mitochondrial energy metabolism. (Wikipedia) Cardiolipin biosynthesis occurs mainly in the mitochondria, but there also exists an alternative synthesis route for CDP-diacylglycerol that takes place in the endoplasmic reticulum. This second route may supplement this pathway. All membrane-localized enzymes are coloured dark green in the image. First, dihydroxyacetone phosphate (or glycerone phosphate) from glycolysis is used by the cytosolic enzyme glycerol-3-phosphate dehydrogenase [NAD(+)] to synthesize sn-glycerol 3-phosphate. Second, the mitochondrial outer membrane enzyme glycerol-3-phosphate acyltransferase esterifies an acyl-group to the sn-1 position of sn-glycerol 3-phosphate to form 1-acyl-sn-glycerol 3-phosphate (lysophosphatidic acid or LPA). Third, the enzyme 1-acyl-sn-glycerol-3-phosphate acyltransferase converts LPA into phosphatidic acid (PA or 1,2-diacyl-sn-glycerol 3-phosphate) by esterifying an acyl-group to the sn-2 position of the glycerol backbone. PA is then transferred to the inner mitochondrial membrane to continue cardiolipin synthesis. Fourth, magnesium-dependent phosphatidate cytidylyltransferase catalyzes the conversion of PA into CDP-diacylglycerol. Fifth, CDP-diacylglycerol--glycerol-3-phosphate 3-phosphatidyltransferase synthesizes phosphatidylglycerophosphate (PGP). Sixth, phosphatidylglycerophosphatase and protein-tyrosine phosphatase dephosphorylates PGP to form phosphatidylglycerol (PG). Last, cardiolipin synthase catalyzes the synthesis of cardiolipin by transferring a phosphatidyl group from a second CDP-diacylglycerol to PG. It requires a divalent metal cation cofactor. Newly synthesized cardiolipins undergo remodeling, a process carried out by the enzyme tafazzin. A mutated tafazzin gene disrupts this post-synthetic remodeling and causes Barth syndrome (BTHS), an X-linked human disease (PMID: 16973164). BTHS patients seem to lack acyl specificity and consequently, many potential cardiolipin species can exist (PMID: 16226238).

## Reactions and transport
1. NADH + Dihydroxyacetone phosphate + Hydrogen Ion => NAD + Glycerol 3-phosphate; enzyme: Glycerol-3-phosphate dehydrogenase [NAD(+)], cytoplasmic (GPD1)
2. Isotridecanoyl-CoA + Glycerol 3-phosphate => Coenzyme A + LPA(i-13:0/0:0); enzyme: Glycerol-3-phosphate acyltransferase 1, mitochondrial (GPAM)
3. LPA(i-13:0/0:0) + Isohexadecanoyl-CoA => Coenzyme A + PA(i-13:0/i-16:0); enzyme: 1-acyl-sn-glycerol-3-phosphate acyltransferase epsilon (AGPAT5)
4. PA(i-13:0/i-16:0) + Cytidine triphosphate => CDP-DG(i-13:0/i-16:0) + Pyrophosphate; enzyme: Phosphatidate cytidylyltransferase 2 (CDS2); EC 2.7.7.41
5. CDP-DG(i-13:0/i-16:0) + Glycerol 3-phosphate => Cytidine monophosphate + PGP(i-13:0/i-16:0); enzyme: CDP-diacylglycerol--glycerol-3-phosphate 3-phosphatidyltransferase, mitochondrial (PGS1); EC 2.7.8.5
6. Water + PGP(i-13:0/i-16:0) => PG(i-13:0/i-16:0) + Phosphate; enzyme: Phosphatidylglycerophosphatase and protein-tyrosine phosphatase 1 (PTPMT1)
7. PG(i-13:0/i-16:0) + CDP-DG(i-17:0/i-13:0) => Cytidine monophosphate + CL(i-13:0/i-16:0/i-17:0/i-13:0); enzyme: Cardiolipin synthase (CRLS1)

## Linked pathways
Glycolysis via Dihydroxyacetone phosphate

## Proteins
Phosphatidate cytidylyltransferase 2 (CDS2, O95674); Cardiolipin synthase (CRLS1, Q9UJA2); CDP-diacylglycerol--glycerol-3-phosphate 3-phosphatidyltransferase, mitochondrial (PGS1, Q32NB8); Glycerol-3-phosphate acyltransferase 1, mitochondrial (GPAM, Q9HCL2); Glycerol-3-phosphate dehydrogenase [NAD(+)], cytoplasmic (GPD1, P21695); Phosphatidylglycerophosphatase and protein-tyrosine phosphatase 1 (PTPMT1, Q8WUK0); 1-acyl-sn-glycerol-3-phosphate acyltransferase epsilon (AGPAT5, Q9NUQ2)

## Metabolites
CDP-DG(i-13:0/i-16:0); CDP-DG(i-17:0/i-13:0); CL(i-13:0/i-16:0/i-17:0/i-13:0); Coenzyme A; Cytidine monophosphate; Cytidine triphosphate; Dihydroxyacetone phosphate; Glycerol 3-phosphate; Hydrogen Ion; Isohexadecanoyl-CoA; Isotridecanoyl-CoA; LPA(i-13:0/0:0); NAD; NADH; PA(i-13:0/i-16:0); PG(i-13:0/i-16:0); PGP(i-13:0/i-16:0); Phosphate; Pyrophosphate; Water

## References
PMID 16678169, PMID 21173190, PMID 22409430, PMID 18238778, PMID 16460752, PMID 24549054, PMID 7772607, PMID 14702039, PMID 17974005